One subsystem of 84521.17 (emmamglass/ProbioticsAndWomensHealth), a genome-scale metabolic model of Dolosicoccus paucivorans: 6 reactions and 5 genes.
The model file names no subsystems; reactions are grouped by the subsystem or pathway that their identifiers have in BiGG, VMH, KEGG or MetaCyc, so a group may be only a fragment of its pathway.
Identifiers like phar:NCTC13077_00186 are KEGG genes, often of other species, which seem to stand in for this genome's matching genes.

1. Chloroacetaldehyde:NAD+ oxidoreductase, EC 1.2.1.-, 1.2.1.3
   2-Chloroethanal + H2O + NAD <=> Chloroacetic acid + NADH + 2 H+  (cytosol)
   Genes: phar:NCTC13077_00186 or too:C7K38_09665

2. cis-1,3-Dichloropropene chlorohydrolase, EC 3.8.1.5
   cis-1,3-Dichloropropene + H2O <=> H+ + Cl- + cis-3-Chloro-2-propene-1-ol  (cytosol)
   Genes: dia:Dtpsy_1592

3. 1,2-Dichloroethane halidohydrolase, EC 3.8.1.5
   Dutch liquid + H2O <=> 2-Chloroethanol + H+ + Cl-  (cytosol)
   Genes: dia:Dtpsy_1592

4. trans-1,3-Dichloropropene chlorohydrolase, EC 3.8.1.5
   trans-1,3-Dichloropropene + H2O <=> trans-3-Chloro-2-propene-1-ol + H+ + Cl-  (cytosol)
   Genes: dia:Dtpsy_1592

5. cis-3-Chloro-2-propene-1-ol:NAD+ oxidoreductase, EC 1.1.1.1
   cis-3-Chloro-2-propene-1-ol + NAD <=> NADH + H+ + cis-3-Chloroallyl aldehyde  (cytosol)
   Genes: abae:CL176_05815 or bti:BTG_02115

6. rxn06890, EC 1.2.1.3
   cis-3-Chloroallyl aldehyde + H2O => cis-3-Chloroacrylic acid + 3 H+  (cytosol)
   Genes: phar:NCTC13077_00186 or too:C7K38_09665

Subsystem: Chloroalkane and chloroalkene degradation